Riboflavin metabolism in Pseudomonas fluorescens
Subsystem of Pseudomonas fluorescens PfO-1 (ModelSEED/ProjectNotebooks), a genome-scale metabolic model of Pseudomonas fluorescens. It holds 9 reactions and 9 genes.
The model file names no subsystems; reactions are grouped by the subsystem or pathway that their identifiers have in BiGG, VMH, KEGG or MetaCyc, so a group may be only a fragment of its pathway.

- 3 H2O + GTP => PPi + H+ + Formate + 2,5-Diamino-6-(5'-phosphoribosylamino)-4-pyrimidineone in the cytosol. GTP 7,8-8,9-dihydrolase (pyrophosphate-forming) (EC 3.5.4.25), encoded by peg_5425 or peg_5430 or peg_2640.
- H2O + H+ + 2,5-Diamino-6-(5'-phosphoribosylamino)-4-pyrimidineone => NH3 + 5-Amino-6--5-phosphoribosylaminouracil in the cytosol. 2,5-Diamino-6-hydroxy-4-(5-phosphoribosylamino)-pyrimidine (EC 3.5.4.26), encoded by peg_5432.
- NADP + 5-Amino-6--5-phosphoribitylaminouracil <=> NADPH + H+ + 5-Amino-6--5-phosphoribosylaminouracil in the cytosol. 5-amino-6-(5-phosphoribitylamino)uracil:NADP+ 1'-oxidoreductase (EC 1.1.1.193), encoded by peg_5432.
- H2O + 5-Amino-6--5-phosphoribitylaminouracil => H+ + 4--1-D-Ribitylamino-5-aminouracil + Phosphate in the cytosol. pyrimidine phosphatase (EC 3.1.3.-, 3.1.3.104), encoded by GAP.
- 3-4-dihydroxy-2-butanone4-phosphate + 4--1-D-Ribitylamino-5-aminouracil <=> 2 H2O + H+ + 6-7-Dimethyl-8--1-D-ribityllumazine + Phosphate in the cytosol. 6,7-Dimethyl-8-(1-D-ribityl)lumazine:6,7-dimethyl-8-(1-D-ribityl) (EC 2.5.1.78), encoded by peg_5519 or peg_4813.
- 2 6-7-Dimethyl-8--1-D-ribityllumazine => Riboflavin + 4--1-D-Ribitylamino-5-aminouracil in the cytosol. 6,7-Dimethyl-8-(1-D-ribityl)lumazine:6,7-dimethyl-8-(1-D-ribityl) (EC 2.5.1.9), encoded by peg_5431.
- Riboflavin + ATP <=> ADP + FMN in the cytosol. ATP:riboflavin 5'-phosphotransferase (EC 2.7.1.26), encoded by peg_4939.
- ATP + FMN => FAD + PPi in the cytosol. ATP:FMN adenylyltransferase (EC 2.7.7.2), encoded by peg_4939.
- D-Ribulose5-phosphate => 3-4-dihydroxy-2-butanone4-phosphate + H+ + Formate in the cytosol. 3,4-Dihydroxy-2-butanone 4-phosphate synthase (EC 4.1.99.12), encoded by peg_5425 or peg_5430.